SRR9222173.asm1 (Gibbons-Lab/2021_microbiome_course_data): Redox Metabolism
Organism: an organism or community that the file does not name
6 reactions and 6 genes.
The model file names no subsystems; reactions are grouped by the subsystem or pathway that their identifiers have in BiGG, VMH, KEGG or MetaCyc, so a group may be only a fragment of its pathway.

- Formaldehyde + H2O + Nicotinamide adenine dinucleotide -> Formate + 2 H+ + Nicotinamide adenine dinucleotide - reduced in the cytosol. Aldehyde dehydrogenase  formaldehyde  NAD (EC 1.2.1.46), encoded by k141_77_223.
- 2 H+ [cytosol] + Menaquinol 8 [cytosol] + 0.5 O2 [cytosol] -> H2O [cytosol] + 2 H+ [extracellular space] + Menaquinone 8 [cytosol]. CYTBD2, encoded by k141_76_89 and k141_76_90.
- Ethanolamine + Reduced FMN + O2 -> Acetaldehyde + FMN C17H19N4O9P + Nitrite + 6 H+ in the cytosol. Nitronate Monooxygenase, encoded by k141_15_5 or k141_76_146.
- 6 Reduced ferredoxin + 8 H+ + Sulfite -> 6 Oxidized ferredoxin + 3 H2O + Hydrogen sulfide in the cytosol. MNXR84814, no gene assigned.
- Carboxymycobactin T (R=8 carbon, final carbon is carboxyl group) [cytosol] + Iron (Fe3+) [extracellular space] -> Iron(III) chelated carboxymycobactin T (R=8 carbon, final carbon is carboxyl group) [cytosol]. CMCBTFL, encoded by k141_77_10.
- Iron(III) chelated carboxymycobactin T (R=8 carbon, final carbon is carboxyl group) -> Carboxymycobactin T (R=8 carbon, final carbon is carboxyl group) + Iron (Fe3+) + H+ in the cytosol. CMCBTFU, encoded by k141_77_10.

Genes: k141_77_223, k141_77_10, k141_76_89, k141_76_90, k141_15_5, k141_76_146